Sulfur cycle - Synechocystis sp. PCC 6803
KEGG pathway syn01320
Organism: Synechocystis sp. PCC 6803 (Prokaryotes > Bacteria > Cyanobacteriota > Synechocystis)
Genes are placed on KEGG's reference pathway by orthology. The organism may not use every step.
Class: Pathway map

Sulfur is one of the six most common chemical elements CHNOPS that constitute living organisms. This map shows a biogeochemical cycle of sulfur compounds and how different microorganisms are responsible for chemical transformations under different environments including atmospheric, hydrospheric and lithospheric environments. Details of chemical reactions and responsible enzymes are shown in map00920 for Sulfur metabolism. Here chemical transformations are represented by KEGG modules, including sulfur reduction from elemental sulfur to hydrogen sulfide by sulfur-reducing bacteria and archaea, sulfide oxidation from hydrogen sulfide to elemental sulfur by sulfur-oxidizing phototrophs, sulfur oxidataion from thiosulfate to sulfate by sulfur-oxidizing chemotrophs, dissimilatory sulfate reduction by sulfate-reducing bacteria and archaea, and assimilatory sulfate reduction by both prokaryotes and eukaryotes excluding animals.

## Assimilatory sulfate reduction, sulfate => H2S (module M00176, complete in this genome)
1) Sulfate => Adenylyl sulfate. ATP + Sulfate <=> Diphosphate + Adenylyl sulfate (R00529, EC 2.7.7.4). Catalysed by sulfate adenylyltransferase: met3 (slr1165).
2) Adenylyl sulfate => 3'-Phosphoadenylyl sulfate. ATP + Adenylyl sulfate <=> ADP + 3'-Phosphoadenylyl sulfate (R00509, EC 2.7.1.25). Catalysed by adenylylsulfate kinase: cysC (slr0676).
3) 3'-Phosphoadenylyl sulfate => Sulfite. Thioredoxin + 3'-Phosphoadenylyl sulfate <=> Thioredoxin disulfide + Sulfite + Adenosine 3',5'-bisphosphate (R02021, EC 1.8.4.8). Catalysed by phosphoadenosine phosphosulfate reductase: cysH (slr1791).
4) Sulfite => Hydrogen sulfide. Hydrogen sulfide + 6 Oxidized ferredoxin + 3 H2O <=> Sulfite + 6 Reduced ferredoxin + 6 H+ (R00859, EC 1.8.7.1). Catalysed by sulfite reductase (ferredoxin): sir (slr0963).

## Further reactions
- Hydrogen sulfide => L-Cysteine. O-Acetyl-L-serine + Hydrogen sulfide <=> L-Cysteine + Acetate (R00897, EC 2.5.1.47). Catalysed by cysteine synthase: cysM (sll0712), cysK (slr1842).

## Modules complete in this genome
- Cysteine biosynthesis, serine => cysteine (M00021)
- Assimilatory sulfate reduction, sulfate => H2S (M00176)
